AGORA2 Staphylococcus aureus KT 314250: Tetrahydrobiopterin metabolism
Organism: Staphylococcus aureus KT 314250
3 reactions and 2 genes.

reaction | equation | compartment | EC | gene rule | PMID
6, 7-Dihydropteridine Reductase | 6,7-dihydrobiopterin + proton + Nicotinamide adenine dinucleotide - reduced => Nicotinamide adenine dinucleotide + 5,6,7,8-tetrahydrobiopterin | cytosol | 1.5.1.34 | C429_RS10515 | -
GTP Cyclohydrolase I | GTP + Water => 7,8-dihydroneopterin 3-triphosphate(4-) + Formate + proton | cytosol | 3.5.4.16 | 1231383.3.135_2.peg | -
NADPH:6, 7-Dihydropteridine Oxidoreductase Ec:1.5.1.34 | 6,7-dihydrobiopterin + proton + Nicotinamide adenine dinucleotide phosphate - reduced => Nicotinamide adenine dinucleotide phosphate + 5,6,7,8-tetrahydrobiopterin | cytosol | - | C429_RS10515 | -

Genes: C429_RS10515, 1231383.3.135_2.peg